AGORA2 Acinetobacter radioresistens TG02010: Glycine, serine, alanine, and threonine metabolism
Organism: Acinetobacter radioresistens TG02010
20 reactions and 33 genes.

reaction | equation | compartment | EC | gene rule | PMID
ALSPT: O3-acetyl-L-serine:pyrazole 1-(2-amino-2-carboxyethyl)transferase | O-Acetyl-L-serine + Pyrazole ⇌ Acetate + beta-Pyrazol-1-ylalanine + proton | cytosol | - | WP_005026144.1 | -
ASPKi: aspartate kinase, irreversible | L-aspartate + ATP → 4-Phospho-L-aspartate + ADP | cytosol | - | 1221310.3.2781.peg | -
ASAD: aspartate-semialdehyde dehydrogenase | L-Aspartate 4-semialdehyde + Nicotinamide adenine dinucleotide phosphate + hydrogenphosphate ⇌ 4-Phospho-L-aspartate + proton + Nicotinamide adenine dinucleotide phosphate - reduced | cytosol | 1.2.1.11 | 1221310.3.604_2.peg | -
CHOLD: choline dehydrogenase | Choline + Nicotinamide adenine dinucleotide → betaine aldehyde + proton + Nicotinamide adenine dinucleotide - reduced | cytosol | 1.1.1.-, 1.1.1.1 | (B802_RS0104525 or WP_017400805.1) or (B802_RS0101380 or WP_005026271.1 or B802_RS0111415 or DOM24_RS03275 [WP_005015831.1] or mdh [WP_005019926.1] or ahr [WP_017401147.1] or B802_RS0101270 or B802_RS0107985) | -
BETALDHx: betaine-aldehyde dehydrogenase | betaine aldehyde + Water + Nicotinamide adenine dinucleotide → glycine betaine + 2 proton + Nicotinamide adenine dinucleotide - reduced | cytosol | 1.2.1.8 | B802_RS0104520 | -
BETALDHy: betaine-aldehyde dehydrogenase | betaine aldehyde + Water + Nicotinamide adenine dinucleotide phosphate → glycine betaine + 2 proton + Nicotinamide adenine dinucleotide phosphate - reduced | cytosol | 1.2.1.8 | B802_RS0104520 | -
D_PROHOX: pro-D[c]:oxygen oxidoreductase (deaminating) | O2 + D-proline → 1-pyrroline-2-carboxylate + Hydrogen peroxide + proton | cytosol | 1.4.3.3 | WP_005027466.1 | -
GCCb: glycine cleavage complex | S-Aminomethyldihydrolipoylprotein + 5,6,7,8-Tetrahydrofolate → Dihydrolipolprotein + 5,10-Methylenetetrahydrofolate + Ammonium | cytosol | 2.1.2.10 | (unknown gene and B802_RS0110925) or (B802_RS0105350 or WP_005019279.1) | -
GCCc: glycine-cleavage complex | Dihydrolipolprotein + Nicotinamide adenine dinucleotide → proton + Lipoylprotein + Nicotinamide adenine dinucleotide - reduced | cytosol | 1.8.1.4 | B802_RS0111875 or (B802_RS0110925 and unknown genes and B802_RS0110925) | -
GHMT2r: Glycine Hydroxymethyltransferase, Reversible | L-serine + 5,6,7,8-Tetrahydrofolate ⇌ Glycine + Water + 5,10-Methylenetetrahydrofolate | cytosol | 2.1.2.1 | 1221310.3.1708.peg | -
GLYD: glycerate dehydrogenase | proton + 3-hydroxypyruvate + Nicotinamide adenine dinucleotide - reduced ⇌ D-glycerate + Nicotinamide adenine dinucleotide | cytosol | 1.1.1.29 | B802_RS0114230 or B802_RS0114230 or WP_017400879.1 or B802_RS0114230 | -
GLYDy: Glycerate dehydrogenase (NADP) | proton + 3-hydroxypyruvate + Nicotinamide adenine dinucleotide phosphate - reduced ⇌ D-glycerate + Nicotinamide adenine dinucleotide phosphate | cytosol | 1.1.1.79, 1.1.1.81 | B802_RS0114230 or B802_RS0114230 | -
HSDx: homoserine dehydrogenase (NADH) | L-homoserine + Nicotinamide adenine dinucleotide ⇌ L-Aspartate 4-semialdehyde + proton + Nicotinamide adenine dinucleotide - reduced | cytosol | 1.1.1.3 | 1221310.3.421.peg | -
HSDy: homoserine dehydrogenase (NADPH) | L-homoserine + Nicotinamide adenine dinucleotide phosphate ⇌ L-Aspartate 4-semialdehyde + proton + Nicotinamide adenine dinucleotide phosphate - reduced | cytosol | 1.1.1.3 | 1221310.3.421.peg | -
HSK: homoserine kinase | ATP + L-homoserine → ADP + proton + O-phosphonato-L-homoserine(2-) | cytosol | 2.7.1.39 | 1221310.3.1610_6.peg | -
THRS: Threonine Synthase | Water + O-phosphonato-L-homoserine(2-) → hydrogenphosphate + L-threonine | cytosol | 4.2.3.1 | 1221310.3.420.peg | -
THRD_L: L-Threonine Deaminase | L-threonine → 2-Oxobutanoate + Ammonium | cytosol | 4.3.1.19 | 1221310.3.1893_3.peg | -
PGCDr: 3-Phospho-D-glycerateNAD+ 2-oxidoreductase | 3-Phospho-D-glycerate + Nicotinamide adenine dinucleotide ⇌ 3-phosphonatooxypyruvate(3-) + proton + Nicotinamide adenine dinucleotide - reduced | cytosol | 1.1.1.95 | 1221310.3.1152.peg or 1221310.3.1166.peg or 1221310.3.2610.peg | -
PSERT: Phosphoserine Transaminase | 3-phosphonatooxypyruvate(3-) + L-glutamate → 2-Oxoglutarate + O-Phospho-L-serine | cytosol | 2.6.1.52 | 1221310.3.1033_2.peg | -
PSP_L: Phosphoserine Phosphatase (L-Serine) | Water + O-Phospho-L-serine → hydrogenphosphate + L-serine | cytosol | 3.1.3.3 | 1221310.3.1120_4.peg or 1221310.3.2190_4.peg or 1221310.3.591_4.peg | -

Genes: WP_005026144.1, 1221310.3.604_2.peg, 1221310.3.2781.peg, B802_RS0104520, B802_RS0104525, WP_017400805.1, B802_RS0101380, WP_005026271.1, B802_RS0111415, DOM24_RS03275, mdh, ahr, B802_RS0101270, B802_RS0107985, WP_005027466.1, B802_RS0110925, B802_RS0105350, WP_005019279.1, B802_RS0111875, 1221310.3.1708.peg, B802_RS0114230, WP_017400879.1, 1221310.3.421.peg, 1221310.3.1610_6.peg, 1221310.3.1152.peg, 1221310.3.1166.peg, 1221310.3.2610.peg, 1221310.3.1033_2.peg, 1221310.3.1120_4.peg, 1221310.3.2190_4.peg, 1221310.3.591_4.peg, 1221310.3.1893_3.peg, 1221310.3.420.peg